One subsystem of 907.0 (lanl/friendlyNets), a genome-scale metabolic model of Megasphaera elsdenii: 9 reactions and 5 genes.
The model file names no subsystems; reactions are grouped by the subsystem or pathway that their identifiers have in BiGG, VMH, KEGG or MetaCyc, so a group may be only a fragment of its pathway.

reaction | equation | compartment | EC | gene rule | PMID
D-ribulose 5-phosphate formate-lyase (L-3,4-dihydroxybutan-2-one 4-phosphate-forming) | D-Ribulose5-phosphate -> Formate + 3-4-dihydroxy-2-butanone4-phosphate + H+ | cytosol | 4.1.99.12 | WP_014015114.1 | -
5-amino-6-(D-ribitylamino)uracil butanedionetransferase | 4--1-D-Ribitylamino-5-aminouracil + 3-4-dihydroxy-2-butanone4-phosphate -> 6-7-Dimethyl-8--1-D-ribityllumazine + 2 H2O + Phosphate + H+ | cytosol | 2.5.1.78 | WP_014016697.1 | -
6,7-Dimethyl-8-(1-D-ribityl)lumazine:6,7-dimethyl-8-(1-D-ribityl)lumazine 2,3-butanediyltransferase | H+ + 2 6-7-Dimethyl-8--1-D-ribityllumazine -> Riboflavin + 4--1-D-Ribitylamino-5-aminouracil | cytosol | 2.5.1.9 | WP_027894565.1 | -
ATP:riboflavin 5'-phosphotransferase | Riboflavin + ATP -> FMN + ADP + H+ | cytosol | 2.7.1.26 | WP_014016358.1 | -
ATP:FMN adenylyltransferase | ATP + FMN -> PPi + FAD | cytosol | 2.7.7.2 | WP_014016358.1 | -
GTP 7,8-8,9-dihydrolase (diphosphate-forming) | 3 H2O + GTP -> 2,5-Diamino-6-(5'-phosphoribosylamino)-4-pyrimidineone + PPi + Formate + 3 H+ | cytosol | 3.5.4.25 | WP_014015114.1 | -
2,5-Diamino-6-hydroxy-4-(5-phosphoribosylamino)-pyrimidine 2-aminohydrolase | H2O + H+ + 2,5-Diamino-6-(5'-phosphoribosylamino)-4-pyrimidineone -> 5-Amino-6--5-phosphoribosylaminouracil + NH3 | cytosol | 3.5.4.26 | WP_027894566.1 | -
5-amino-6-(5-phosphoribitylamino)uracil:NADP+ 1'-oxidoreductase | 5-Amino-6--5-phosphoribitylaminouracil + NADP <-> NADPH + H+ + 5-Amino-6--5-phosphoribosylaminouracil | cytosol | 1.1.1.193 | WP_027894566.1 | -
2,5-diamino-6-ribitylamino-4(3H)-pyrimidinone 5'-phosphate deaminase | 2,5-diamino-6-ribitylamino-4(3H)-pyrimidinone 5'-phosphate + H2O + H+ -> NH3 + 5-Amino-6--5-phosphoribitylaminouracil | cytosol | 3.5.4.- | WP_027894566.1 | -

Subsystem: Riboflavin metabolism